A KEGG organism pathway
Organism: Thermosulfidibacter takaii (Prokaryotes > Bacteria > Thermosulfidibacterota > Thermosulfidibacter) (part 4 of 5)
The steps and any description are KEGG's general ones. This genome's genes are matched to them by orthology.

Further reactions:
- Hydrogenobyrinate <=> Hydrogenobyrinate a,c diamide. Hydrogenobyrinate + 2 L-Glutamine + 2 ATP + 2 H2O <=> Hydrogenobyrinate a,c diamide + 2 Orthophosphate + 2 L-Glutamate + 2 ADP (R05224, EC 6.3.5.9). Catalysed by cobyrinic acid a,c-diamide synthase: cobB.
- Hydrogenobyrinate a,c diamide <=> Cob(II)yrinate a,c diamide. Hydrogenobyrinate a,c diamide + Cobalt ion + ATP + H2O <=> Cob(II)yrinate a,c diamide + Orthophosphate + ADP + H+ (R05227, EC 6.6.1.2). Catalysed by cobaltochelatase CobN: cobN (TST_0240).
- alpha-D-Glucose 6-phosphate <=> beta-D-Glucose 6-phosphate (R02739, EC 5.3.1.9). Catalysed by glucose-6-phosphate isomerase: pgi.
- Glycolate + Oxygen <=> Glyoxylate + Hydrogen peroxide (R00475, EC 1.1.3.15). Catalysed by glycolate dehydrogenase FAD-linked subunit: glcD (TST_1477); glycolate dehydrogenase iron-sulfur subunit: glcF (TST_1469).
- Glycine <=> Ammonia. Glycine + Tetrahydrofolate + NAD+ <=> 5,10-Methylenetetrahydrofolate + Ammonia + CO2 + NADH + H+ (R01221, EC 1.4.1.27). Catalysed by glycine cleavage system H protein: gcvH (TST_0437).
- D-Ribulose 1-phosphate <=> Glycerone phosphate. D-Ribulose 1-phosphate <=> Glycerone phosphate + Glycolaldehyde (R12696, EC 4.1.2.17). Catalysed by L-fuculose-phosphate aldolase: fucA (TST_1681).
- Adenylyl-[sulfur-carrier protein] <=> Thiocarboxy-[sulfur-carrier protein]. [Enzyme]-S-sulfanylcysteine + Adenylyl-[sulfur-carrier protein] + Reduced acceptor <=> AMP + Thiocarboxy-[sulfur-carrier protein] + [Enzyme]-cysteine + Acceptor (R07461, EC 2.8.1.4). Catalysed by tRNA uracil 4-sulfurtransferase: thiI (TST_1188).
- Demethylmenaquinol <=> Menaquinol. Demethylmenaquinol + S-Adenosyl-L-methionine <=> Menaquinol + S-Adenosyl-L-homocysteine (R09736, EC 2.1.1.163). Catalysed by demethylmenaquinone methyltransferase / 2-methoxy-6-polyprenyl-1,4-benzoquinol methylase: ubiE (TST_0057).
- 4-Hydroxybenzoate + all-trans-Polyprenyl diphosphate <=> 4-Hydroxy-3-polyprenylbenzoate. all-trans-Polyprenyl diphosphate + 4-Hydroxybenzoate <=> 4-Hydroxy-3-polyprenylbenzoate + Diphosphate (R05000, EC 2.5.1.39). Catalysed by 4-hydroxybenzoate polyprenyltransferase: ubiA (TST_0882).
- 4-Hydroxy-3-polyprenylbenzoate <=> 2-Polyprenylphenol. 2-Polyprenylphenol + CO2 <=> 4-Hydroxy-3-polyprenylbenzoate (R04985, EC 4.1.1.98). Catalysed by 4-hydroxy-3-polyprenylbenzoate decarboxylase: ubiD (TST_0056); flavin prenyltransferase: ubiX.
- 2-Methoxy-6-all-trans-polyprenyl-1,4-benzoquinol <=> 5-Methoxy-2-methyl-3-(all-trans-polyprenyl)benzene-1,4-diol. S-Adenosyl-L-methionine + 2-Methoxy-6-all-trans-polyprenyl-1,4-benzoquinol <=> S-Adenosyl-L-homocysteine + 5-Methoxy-2-methyl-3-(all-trans-polyprenyl)benzene-1,4-diol (R09737, EC 2.1.1.201). Catalysed by demethylmenaquinone methyltransferase / 2-methoxy-6-polyprenyl-1,4-benzoquinol methylase: ubiE.
- Xylitol <=> D-Xylulose. Xylitol + NAD+ <=> D-Xylulose + NADH + H+ (R01896, EC 1.1.1.14). Catalysed by L-iditol 2-dehydrogenase: gutB (TST_0590).
- N-Succinyl-2-L-amino-6-oxoheptanedioate <=> N-Succinyl-LL-2,6-diaminoheptanedioate. N-Succinyl-LL-2,6-diaminoheptanedioate + 2-Oxoglutarate <=> N-Succinyl-2-L-amino-6-oxoheptanedioate + L-Glutamate (R04475, EC 2.6.1.17). Catalysed by acetylornithine/N-succinyldiaminopimelate aminotransferase: argD.
- Phenylacetic acid <=> Phenylacetyl-CoA. ATP + Phenylacetic acid + CoA <=> AMP + Diphosphate + Phenylacetyl-CoA (R02539, EC 6.2.1.30). Catalysed by phenylacetate-CoA ligase: TST_0507, TST_0509.
- 2-(1,2-Epoxy-1,2-dihydrophenyl)acetyl-CoA <=> 2-Oxepin-2(3H)-ylideneacetyl-CoA (R09837, EC 5.3.3.18). Catalysed by 2-(1,2-epoxy-1,2-dihydrophenyl)acetyl-CoA isomerase: TST_0107.
- 3-Oxo-5,6-dehydrosuberyl-CoA <=> 5-Carboxy-2-pentenoyl-CoA. 3-Oxo-5,6-dehydrosuberyl-CoA + CoA <=> 5-Carboxy-2-pentenoyl-CoA + Acetyl-CoA (R09839, EC 2.3.1.223). Catalysed by 2-(1,2-epoxy-1,2-dihydrophenyl)acetyl-CoA isomerase: TST_0107.
- (3S)-3-Hydroxyadipyl-CoA <=> 3-Oxoadipyl-CoA. (3S)-3-Hydroxyadipyl-CoA + NAD+ <=> 3-Oxoadipyl-CoA + NADH + H+ (R06941, EC 1.1.1.157). Catalysed by 3-hydroxybutyryl-CoA dehydrogenase: TST_0657, TST_0951.
- 3-Oxoadipyl-CoA <=> Succinyl-CoA. Succinyl-CoA + Acetyl-CoA <=> CoA + 3-Oxoadipyl-CoA (R00829, EC 2.3.1.16). Catalysed by acetyl-CoA acyltransferase: fadA.
- L-Leucine <=> 4-Methyl-2-oxopentanoate. L-Leucine + 2-Oxoglutarate <=> 4-Methyl-2-oxopentanoate + L-Glutamate (R01090, EC 2.6.1.42). Catalysed by branched-chain amino acid aminotransferase: e2.6..
- 3-Methylbutanoyl-CoA <=> 3-Methylcrotonyl-CoA. 3-Methylbutanoyl-CoA + FAD <=> 3-Methylcrotonyl-CoA + FADH2 (R04095, EC 1.3.8.7). Catalysed by acyl-CoA dehydrogenase: aCADM.
- Oxaloacetate <=> L-Aspartate. L-Aspartate + 2-Oxoglutarate <=> Oxaloacetate + L-Glutamate (R00355, EC 2.6.1.1). Catalysed by aspartate aminotransferase: TST_1487.
- Coenzyme M 7-mercaptoheptanoylthreonine-phosphate heterodisulfide <=> Coenzyme B + Coenzyme M. Coenzyme B + Coenzyme M + 2 Oxidized ferredoxin <=> Coenzyme M 7-mercaptoheptanoylthreonine-phosphate heterodisulfide + 2 Reduced ferredoxin + 2 H+ (R11931, EC 1.8.7.3). Catalysed by heterodisulfide reductase subunit A2: TST_1520, TST_1522; heterodisulfide reductase subunit B2: hdrB (TST_1519); heterodisulfide reductase subunit C2: hdrC (TST_1518).
- Coenzyme M 7-mercaptoheptanoylthreonine-phosphate heterodisulfide <=> Coenzyme B + Coenzyme M. Coenzyme B + Coenzyme M + 2 Coenzyme F420 + 2 Reduced ferredoxin + 2 H+ <=> Coenzyme M 7-mercaptoheptanoylthreonine-phosphate heterodisulfide + 2 Reduced coenzyme F420 + 2 Oxidized ferredoxin (R11928, EC 1.8.98.4). Catalysed by heterodisulfide reductase subunit A2: TST_1520, TST_1522; heterodisulfide reductase subunit B2: hdrB; heterodisulfide reductase subunit C2: hdrC.
- Coenzyme M 7-mercaptoheptanoylthreonine-phosphate heterodisulfide <=> Coenzyme B + Coenzyme M. Coenzyme B + Coenzyme M + 2 Reduced ferredoxin + 2 H+ <=> Coenzyme M 7-mercaptoheptanoylthreonine-phosphate heterodisulfide + 2 Oxidized ferredoxin + 2 Hydrogen (R11943, EC 1.8.98.5). Catalysed by heterodisulfide reductase subunit A2: TST_1520, TST_1522; heterodisulfide reductase subunit B2: hdrB; heterodisulfide reductase subunit C2: hdrC; F420-non-reducing hydrogenase iron-sulfur subunit: TST_1521, TST_1523.
- Coenzyme M 7-mercaptoheptanoylthreonine-phosphate heterodisulfide <=> Coenzyme B + Coenzyme M. Coenzyme B + Coenzyme M + 2 Reduced ferredoxin + 2 CO2 + 2 H+ <=> Coenzyme M 7-mercaptoheptanoylthreonine-phosphate heterodisulfide + 2 Oxidized ferredoxin + 2 Formate (R11944, EC 1.8.98.6). Catalysed by formate dehydrogenase (coenzyme F420) beta subunit: TST_1517, TST_1524; heterodisulfide reductase subunit A2: TST_1520, TST_1522; heterodisulfide reductase subunit B2: hdrB; heterodisulfide reductase subunit C2: hdrC; F420-non-reducing hydrogenase iron-sulfur subunit: TST_1521, TST_1523.
- N-Acetyl-L-citrulline <=> L-Citrulline. N-Acetyl-L-citrulline + H2O <=> Acetate + L-Citrulline (R09107, EC 3.5.1.16). Catalysed by acetylornithine deacetylase: argE.
- Anthraniloyl-CoA <=> 2-Methylquinolin-4-ol. Anthraniloyl-CoA + 2 Malonyl-CoA <=> 2-Methylquinolin-4-ol + 3 CO2 + 3 CoA (R12049, EC 2.3.1.-). Catalysed by acyl carrier protein: acpP (TST_1326).
- Indoleglycerol phosphate <=> Indole. Indoleglycerol phosphate <=> Indole + D-Glyceraldehyde 3-phosphate (R02340, EC 4.2.1.20). Catalysed by tryptophan synthase alpha chain: trpA; tryptophan synthase beta chain: TST_1489; tryptophan synthase beta chain: TST_0243.
- Hydroxylamine <=> Nitrite. Hydroxylamine + H2O + 4 Ferricytochrome c <=> Nitrite + 4 Ferrocytochrome c + 5 H+ (R10164, EC 1.7.2.6). Catalysed by hydroxylamine dehydrogenase: TST_0960, TST_1228.
- CO2 <=> CO. CO + H2O + 2 Oxidized ferredoxin <=> CO2 + 2 Reduced ferredoxin + 2 H+ (R07157, EC 1.2.7.4). Catalysed by anaerobic carbon-monoxide dehydrogenase iron sulfur subunit: TST_0011.
- 5,10-Methylenetetrahydrofolate <=> 5-Methyltetrahydrofolate. 5-Methyltetrahydrofolate + NAD+ <=> 5,10-Methylenetetrahydrofolate + NADH + H+ (R07168, EC 1.5.1.54). Catalysed by methylenetetrahydrofolate reductase (NADH): metF (TST_1570).
- O-Phospho-4-hydroxy-L-threonine <=> 2-Amino-3-oxo-4-phosphonooxybutyrate. O-Phospho-4-hydroxy-L-threonine + NAD+ <=> 2-Amino-3-oxo-4-phosphonooxybutyrate + NADH + H+ (R05681, EC 1.1.1.262). Catalysed by 4-hydroxythreonine-4-phosphate dehydrogenase: pdxA (TST_1261).
- 2-Amino-3-oxo-4-phosphonooxybutyrate <=> 3-Amino-2-oxopropyl phosphate. 2-Amino-3-oxo-4-phosphonooxybutyrate <=> 3-Amino-2-oxopropyl phosphate + CO2 (R07406, EC 1.1.1.262). Catalysed by 4-hydroxythreonine-4-phosphate dehydrogenase: pdxA.
- 3-Amino-2-oxopropyl phosphate <=> Pyridoxine phosphate. 3-Amino-2-oxopropyl phosphate + 1-Deoxy-D-xylulose 5-phosphate <=> Pyridoxine phosphate + Orthophosphate + 2 H2O (R05838, EC 2.6.99.2). Catalysed by pyridoxine 5-phosphate synthase: pdxJ (TST_1191).
- 2-trans,6-trans-Farnesal <=> Farnesoic acid. 2-trans,6-trans-Farnesal + NAD+ + H2O <=> Farnesoic acid + NADH + H+ (R08146, EC 1.2.1.3). Catalysed by aldehyde dehydrogenase (NAD+): TST_0179.
- 7,8-Dihydroneopterin 3'-triphosphate <=> 6-Pyruvoyltetrahydropterin. 7,8-Dihydroneopterin 3'-triphosphate <=> 6-Pyruvoyltetrahydropterin + Triphosphate (R04286, EC 4.2.3.12). Catalysed by 6-pyruvoyltetrahydropterin/6-carboxytetrahydropterin synthase: queD.
- (2S)-3-Sulfolactaldehyde <=> (S)-3-Sulfolactate. (2S)-3-Sulfolactaldehyde + NADP+ + H2O <=> (S)-3-Sulfolactate + NADPH + H+ (R11678, EC 1.2.1.97). Catalysed by 3-sulfolactaldehyde dehydrogenase: gapN (TST_0167).
- Ammonia <=> L-Glutamine. ATP + L-Glutamate + Ammonia <=> ADP + Orthophosphate + L-Glutamine (R00253, EC 6.3.1.2). Catalysed by glutamine synthetase: glnA (TST_0471).
- (2R)-3-Sulfolactate <=> 3-Sulfopyruvate. (2R)-3-Sulfolactate + NAD+ <=> 3-Sulfopyruvate + NADH + H+ (R07136, EC 1.1.1.37). Catalysed by malate dehydrogenase: mdh.
- D-glycero-beta-D-manno-Heptose 7-phosphate <=> D-glycero-beta-D-manno-Heptose 1,7-bisphosphate. ATP + D-glycero-beta-D-manno-Heptose 7-phosphate <=> ADP + D-glycero-beta-D-manno-Heptose 1,7-bisphosphate (R05646, EC 2.7.1.167). Catalysed by D-glycero-beta-D-manno-heptose-7-phosphate kinase: TST_1293.
- D-glycero-beta-D-manno-Heptose 1-phosphate <=> ADP-D-glycero-beta-D-manno-heptose. ATP + D-glycero-beta-D-manno-Heptose 1-phosphate <=> Diphosphate + ADP-D-glycero-beta-D-manno-heptose (R05644, EC 2.7.7.70). Catalysed by D-glycero-beta-D-manno-heptose 1-phosphate adenylyltransferase: TST_1292.
- Propanoyl-CoA <=> Propenoyl-CoA. Electron-transferring flavoprotein + Propanoyl-CoA <=> Reduced electron-transferring flavoprotein + Propenoyl-CoA (R04432, EC 1.3.8.1). Catalysed by butyryl-CoA dehydrogenase: TST_0659.
- O-Phospho-L-homoserine <=> L-Threonine. O-Phospho-L-homoserine + H2O <=> L-Threonine + Orthophosphate (R01466, EC 4.2.3.1). Catalysed by threonine synthase: thrC (TST_1739).
- Palmitoyl-CoA <=> 3-Dehydrosphinganine. Palmitoyl-CoA + L-Serine <=> 3-Dehydrosphinganine + CoA + CO2 (R01281, EC 2.3.1.50). Catalysed by serine palmitoyltransferase: bioF.
- Nitrate <=> Nitrite. Nitrite + Acceptor + H2O <=> Nitrate + Reduced acceptor (R00798, EC 1.7.99.-). Catalysed by nitrate reductase (cytochrome): napA (TST_0075).
- Nitrate <=> Nitrite. 2 Ferrocytochrome + Nitrate <=> 2 Ferricytochrome + Nitrite + H2O (R03071, EC 1.9.6.1). Catalysed by nitrate reductase (cytochrome): napA.
- GTP <=> (8S)-3',8-Cyclo-7,8-dihydroguanosine 5'-triphosphate. GTP + S-Adenosyl-L-methionine + Reduced acceptor <=> (8S)-3',8-Cyclo-7,8-dihydroguanosine 5'-triphosphate + 5'-Deoxyadenosine + L-Methionine + Acceptor (R09394, EC 4.1.99.22). Catalysed by GTP 3',8-cyclase: moaA (TST_0079).
- (8S)-3',8-Cyclo-7,8-dihydroguanosine 5'-triphosphate <=> Precursor Z. (8S)-3',8-Cyclo-7,8-dihydroguanosine 5'-triphosphate + H2O <=> Precursor Z + Diphosphate (R11372, EC 4.6.1.17). Catalysed by cyclic pyranopterin monophosphate synthase: moaC (TST_0081).
- Adenylated molybdopterin <=> Molybdoenzyme molybdenum cofactor. Adenylated molybdopterin + Molybdate <=> Molybdoenzyme molybdenum cofactor + AMP + H2O (R09735, EC 2.10.1.1). Catalysed by molybdopterin molybdotransferase: moeA (TST_0087).
- 3-Aminopropanal <=> beta-Alanine. 3-Aminopropanal + NAD+ + H2O <=> beta-Alanine + NADH + H+ (R00904, EC 1.2.1.3). Catalysed by aldehyde dehydrogenase (NAD+): TST_0179.
- 8-Amino-7-(carboxyamino)nonanoate <=> Dethiobiotin. 8-Amino-7-(carboxyamino)nonanoate + ATP <=> Dethiobiotin + ADP + Orthophosphate (R12934, EC 6.3.3.3). Catalysed by dethiobiotin synthetase: bioD.
- UDP-2-acetamido-2-deoxy-alpha-D-ribo-hex-3-uluronate <=> UDP-2-acetamido-3-amino-2,3-dideoxy-alpha-D-glucuronate. UDP-2-acetamido-2-deoxy-alpha-D-ribo-hex-3-uluronate + L-Glutamate <=> UDP-2-acetamido-3-amino-2,3-dideoxy-alpha-D-glucuronate + 2-Oxoglutarate (R10141, EC 2.6.1.98). Catalysed by UDP-2-acetamido-2-deoxy-ribo-hexuluronate aminotransferase: wbpE (TST_1661).
- GDP-4-dehydro-6-deoxy-D-mannose <=> GDP-4-amino-4,6-dideoxy-alpha-D-mannose. GDP-4-amino-4,6-dideoxy-alpha-D-mannose + 2-Oxoglutarate <=> GDP-4-dehydro-6-deoxy-D-mannose + L-Glutamate (R10460, EC 2.6.1.102). Catalysed by perosamine synthetase: TST_1471.
- 1D-myo-Inositol 3-phosphate <=> myo-Inositol. 1D-myo-Inositol 3-phosphate + H2O <=> myo-Inositol + Orthophosphate (R01187, EC 3.1.3.25). Catalysed by myo-inositol-1(or 4)-monophosphatase: suhB (TST_0421).
- N4-Acetylaminobutanal <=> 4-Acetamidobutanoate. N4-Acetylaminobutanal + NAD+ + H2O <=> 4-Acetamidobutanoate + NADH + H+ (R05050, EC 1.2.1.3). Catalysed by aldehyde dehydrogenase (NAD+): TST_0179.
- Sulfate <=> Adenylyl sulfate. ATP + Sulfate <=> Diphosphate + Adenylyl sulfate (R00529, EC 2.7.7.4). Catalysed by sulfate adenylyltransferase subunit 1: cysN (TST_0264); sulfate adenylyltransferase subunit 2: cysD (TST_0265).
- Adenylyl sulfate <=> 3'-Phosphoadenylyl sulfate. ATP + Adenylyl sulfate <=> ADP + 3'-Phosphoadenylyl sulfate (R00509, EC 2.7.1.25). Catalysed by adenylylsulfate kinase: cysC (TST_0263), TST_0266.
- Sulfite <=> Hydrogen sulfide. Hydrogen sulfide + 3 NADP+ + 3 H2O <=> Sulfite + 3 NADPH + 3 H+ (R00858, EC 1.8.1.2). Catalysed by anaerobic sulfite reductase subunit C: TST_0060.
- 1-Acyl-sn-glycerol 3-phosphate <=> Phosphatidate. Phosphatidate + CoA <=> 1-Acyl-sn-glycerol 3-phosphate + Acyl-CoA (R02241, EC 2.3.1.51). Catalysed by 1-acyl-sn-glycerol-3-phosphate acyltransferase: plsC (TST_0619).
- 2,5-Dioxopentanoate <=> 2-Oxoglutarate. 2,5-Dioxopentanoate + NADP+ + H2O <=> 2-Oxoglutarate + NADPH + H+ (R00264, EC 1.2.1.3). Catalysed by aldehyde dehydrogenase (NAD+): TST_0179.
- (S)-1-Pyrroline-5-carboxylate <=> L-Proline. L-Proline + NAD+ <=> (S)-1-Pyrroline-5-carboxylate + NADH + H+ (R01248, EC 1.5.1.2). Catalysed by pyrroline-5-carboxylate reductase: TST_0150, TST_1701.
- Prephenate <=> Phenylpyruvate. Prephenate <=> Phenylpyruvate + H2O + CO2 (R01373, EC 4.2.1.51). Catalysed by chorismate mutase / prephenate dehydratase: pheA.
- Phenylpyruvate <=> L-Phenylalanine. L-Phenylalanine + 2-Oxoglutarate <=> Phenylpyruvate + L-Glutamate (R00694, EC 2.6.1.1, 2.6.1.9). Catalysed by aspartate aminotransferase: TST_1487; histidinol-phosphate aminotransferase: hisC.
- Fe-coproporphyrin III <=> Heme. Fe-coproporphyrin III + 2 S-Adenosyl-L-methionine <=> Heme + 2 CO2 + 2 5'-Deoxyadenosine + 2 L-Methionine (R12002, EC 1.3.98.6). Catalysed by AdoMet-dependent heme synthase: TST_1454.
- L-Arogenate <=> L-Phenylalanine. L-Arogenate <=> L-Phenylalanine + H2O + CO2 (R00691, EC 4.2.1.51). Catalysed by chorismate mutase / prephenate dehydratase: pheA.
- Starch <=> D-Glucose 1-phosphate. Starch + Orthophosphate <=> Amylose + D-Glucose 1-phosphate (R02111, EC 2.4.1.1). Catalysed by glycogen phosphorylase: glgP (TST_1560); 4-alpha-glucanotransferase: TST_1208.
- Hexadecanoic acid <=> Palmitoyl-CoA. ATP + Hexadecanoic acid + CoA <=> AMP + Palmitoyl-CoA + Diphosphate (R01280, EC 6.2.1.3). Catalysed by long-chain-fatty-acid---CoA ligase: TST_0174, TST_0182.
- Ubiquinone + NADH + H+ => Ubiquinol + NAD+. Ubiquinone + NADH + H+ + 4 H+ <=> Ubiquinol + NAD+ + 4 H+ (R11945, EC 7.1.1.2). Catalysed by NADH-quinone oxidoreductase subunit A: TST_0199, TST_1512; NADH-quinone oxidoreductase subunit B: TST_0200, TST_1511; NADH-quinone oxidoreductase subunit C: nuoC (TST_1510); NADH-quinone oxidoreductase subunit D: TST_1509; NADH-quinone oxidoreductase subunit F: nuoF (TST_0203); NADH-quinone oxidoreductase subunit G: nuoG (TST_0204); NADH-quinone oxidoreductase subunit H: TST_0205, TST_1508; NADH-quinone oxidoreductase subunit I: TST_0206, TST_1507; NADH-quinone oxidoreductase subunit J: TST_0207, TST_1506; NADH-quinone oxidoreductase subunit K: TST_0208; NADH-quinone oxidoreductase subunit L: TST_0209, TST_1504; NADH-quinone oxidoreductase subunit M: TST_0210, TST_1503; NADH-quinone oxidoreductase subunit N: TST_0211, TST_1502; NAD(P)H-quinone oxidoreductase subunit 4L: TST_1505.
- D-Ribose 5-phosphate <=> 5-Phospho-alpha-D-ribose 1-diphosphate. ATP + D-Ribose 5-phosphate <=> AMP + 5-Phospho-alpha-D-ribose 1-diphosphate (R01049, EC 2.7.6.1). Catalysed by ribose-phosphate pyrophosphokinase: prsA (TST_1620).
- ADP + Orthophosphate <=> ATP + H2O. ATP + H2O <=> ADP + Orthophosphate (R00086, EC 3.6.1.15). Catalysed by nucleoside-triphosphatase: TST_1574.
- Malonyl-[acyl-carrier protein] + Hexadecanoyl-[acp] <=> 3-Oxostearoyl-[acp]. Hexadecanoyl-[acp] + Malonyl-[acyl-carrier protein] <=> 3-Oxostearoyl-[acp] + Acyl-carrier protein + CO2 (R07762, EC 2.3.1.179). Catalysed by 3-oxoacyl-[acyl-carrier-protein] synthase II: TST_1325.
- 3-Oxostearoyl-[acp] <=> (3R)-3-Hydroxyoctadecanoyl-[acyl-carrier protein]. 3-Oxostearoyl-[acp] + NADPH + H+ <=> (3R)-3-Hydroxyoctadecanoyl-[acyl-carrier protein] + NADP+ (R07763, EC 1.1.1.100). Catalysed by 3-oxoacyl-[acyl-carrier protein] reductase: TST_0723, TST_1327.
- (3R)-3-Hydroxyoctadecanoyl-[acyl-carrier protein] <=> (2E)-Octadecenoyl-[acp]. (3R)-3-Hydroxyoctadecanoyl-[acyl-carrier protein] <=> (2E)-Octadecenoyl-[acp] + H2O (R07764, EC 2.3.1.-, 4.2.1.-). Catalysed by 3-hydroxyacyl-[acyl-carrier-protein] dehydratase: fabZ.
- (2E)-Octadecenoyl-[acp] <=> Octadecanoyl-[acyl-carrier protein]. (2E)-Octadecenoyl-[acp] + NADH + H+ <=> Octadecanoyl-[acyl-carrier protein] + NAD+ (R07765, EC 1.3.1.9). Catalysed by enoyl-[acyl-carrier protein] reductase II: fabK.
- Pantetheine 4'-phosphate <=> Dephospho-CoA. Dephospho-CoA + H2O <=> Pantetheine 4'-phosphate + AMP (R03036, EC 3.6.1.9). Catalysed by nucleoside triphosphate diphosphatase: yabN (TST_0862).
- Acetoacetyl-CoA <=> (S)-3-Hydroxybutanoyl-CoA. (S)-3-Hydroxybutanoyl-CoA + NADP+ <=> Acetoacetyl-CoA + NADPH + H+ (R01976, EC 1.1.1.157). Catalysed by 3-hydroxybutyryl-CoA dehydrogenase: TST_0657, TST_0951.
- Propanoyl-CoA <=> 2-Methylacetoacetyl-CoA. Propanoyl-CoA + Acetyl-CoA <=> CoA + 2-Methylacetoacetyl-CoA (R00927, EC 2.3.1.16). Catalysed by acetyl-CoA acyltransferase: fadA.
- L-Glutamate <=> L-Glutamine. L-Glutamine + H2O <=> L-Glutamate + Ammonia (R00256, EC 3.5.1.2, 6.3.5.5). Catalysed by carbamoyl-phosphate synthase large subunit: carB; carbamoyl-phosphate synthase small subunit: carA; phosphoribosylformylglycinamidine synthase subunit PurQ / glutaminase: TST_1679.
- 2-Oxoglutarate <=> L-Glutamate. 2 L-Glutamate + NADP+ <=> L-Glutamine + 2-Oxoglutarate + NADPH + H+ (R00114, EC 1.4.1.13). Catalysed by glutamate synthase (NADPH) small chain: gltD.
- 2-Oxoglutarate <=> L-Glutamate. L-Glutamate + NAD+ + H2O <=> 2-Oxoglutarate + Ammonia + NADH + H+ (R00243, EC 1.4.1.2). Catalysed by glutamate dehydrogenase: gdh (TST_0099).
- (4R)-4-Hydroxy-2-oxoglutarate <=> L-erythro-4-Hydroxyglutamate. L-erythro-4-Hydroxyglutamate + 2-Oxoglutarate <=> (4R)-4-Hydroxy-2-oxoglutarate + L-Glutamate (R05052, EC 2.6.1.1). Catalysed by aspartate aminotransferase: TST_1487.
- Glyoxylate <=> Glycolate. Glycolate + Acceptor <=> Glyoxylate + Reduced acceptor (R00476, EC 1.1.99.14). Catalysed by glycolate dehydrogenase FAD-linked subunit: glcD; glycolate dehydrogenase iron-sulfur subunit: glcF.
- Glycine <=> L-2-Amino-3-oxobutanoic acid. Acetyl-CoA + Glycine <=> CoA + L-2-Amino-3-oxobutanoic acid (R00371, EC 2.3.1.29). Catalysed by glycine C-acetyltransferase: kbl (TST_1561).
- Ammonia <=> Hydroxylamine. Ammonia + NAD+ + H2O <=> Hydroxylamine + NADH + H+ (R00143, EC 1.7.99.1). Catalysed by hydroxylamine reductase: hcp (TST_0686).
- Acetate <=> Acetyl-CoA. ATP + Acetate + CoA <=> ADP + Acetyl-CoA + Orthophosphate (R00229, EC 6.2.1.13). Catalysed by acetate---CoA ligase (ADP-forming) subunit beta: TST_0470, TST_1089; acetate---CoA ligase (ADP-forming): TST_1091, TST_1554.
- Acetaldehyde <=> Acetate. Acetaldehyde + NAD+ + H2O <=> Acetate + NADH + H+ (R00710, EC 1.2.1.3). Catalysed by aldehyde dehydrogenase (NAD+): TST_0179.
- Acetyl phosphate <=> Acetate. Acetyl phosphate + H2O <=> Acetate + Orthophosphate (R00317, EC 3.6.1.7). Catalysed by acylphosphatase: acyP (TST_0589).
- L-Cysteate <=> 3-Sulfopyruvate. L-Cysteate + 2-Oxoglutarate <=> 3-Sulfopyruvate + L-Glutamate (R02433, EC 2.6.1.1). Catalysed by aspartate aminotransferase: TST_1487.
- D-Alanine <=> D-Alanyl-D-alanine. ATP + 2 D-Alanine <=> ADP + Orthophosphate + D-Alanyl-D-alanine (R01150, EC 6.3.2.4). Catalysed by D-alanine-D-alanine ligase: ddl (TST_1048).
- 3-Sulfinylpyruvate <=> 3-Sulfino-L-alanine. 3-Sulfino-L-alanine + 2-Oxoglutarate <=> 3-Sulfinylpyruvate + L-Glutamate (R02619, EC 2.6.1.1). Catalysed by aspartate aminotransferase: TST_1487.
- Mercaptopyruvate <=> L-Cysteine. L-Cysteine + 2-Oxoglutarate <=> Mercaptopyruvate + Glutamate (R00896, EC 2.6.1.1). Catalysed by aspartate aminotransferase: TST_1487.
- Phosphoenolpyruvate <=> Pyruvate. Nucleoside triphosphate + Pyruvate <=> NDP + Phosphoenolpyruvate (R02320, EC 2.7.1.40). Catalysed by pyruvate kinase: pyk.
- Oxaloacetate <=> L-Aspartate. L-Aspartate + H2O + Oxygen <=> Oxaloacetate + Ammonia + Hydrogen peroxide (R00357, EC 1.4.3.16). Catalysed by L-aspartate oxidase: nadB.
- L-Threonine O-3-phosphate <=> D-1-Aminopropan-2-ol O-phosphate. L-Threonine O-3-phosphate <=> D-1-Aminopropan-2-ol O-phosphate + CO2 (R06530, EC 4.1.1.81). Catalysed by threonine-phosphate decarboxylase: cobD (TST_1571).
- D-Glutamate <=> D-Glutamine. D-Glutamine + H2O <=> D-Glutamate + Ammonia (R01579, EC 3.5.1.2). Catalysed by phosphoribosylformylglycinamidine synthase subunit PurQ / glutaminase: TST_1679.
- 2-Methylpropanoyl-CoA <=> 2-Methylprop-2-enoyl-CoA. 2-Methylpropanoyl-CoA + Acceptor <=> 2-Methylprop-2-enoyl-CoA + Reduced acceptor (R02661, EC 1.3.8.1, 1.3.8.7). Catalysed by butyryl-CoA dehydrogenase: TST_0659; acyl-CoA dehydrogenase: aCADM.
- (S)-Methylmalonate semialdehyde <=> Methylmalonate. (S)-Methylmalonate semialdehyde + NAD+ + H2O <=> Methylmalonate + NADH + H+ (R03869, EC 1.2.1.3). Catalysed by aldehyde dehydrogenase (NAD+): TST_0179.
- L-Phenylalanine <=> 2-Phenylacetamide. L-Phenylalanine + Oxygen <=> 2-Phenylacetamide + CO2 (R00698, EC 1.11.1.21). Catalysed by catalase-peroxidase: katG (TST_0984).
- 4-Coumaryl alcohol <=> p-Hydroxyphenyl lignin (R04007, EC 1.11.1.21). Catalysed by catalase-peroxidase: katG.
- Coniferyl alcohol <=> Guaiacyl lignin (R02596, EC 1.11.1.21). Catalysed by catalase-peroxidase: katG.
- Sinapyl alcohol <=> Syringyl lignin (R03919, EC 1.11.1.21). Catalysed by catalase-peroxidase: katG.
- Itaconate <=> Itaconyl-CoA. ATP + Itaconate + CoA <=> ADP + Orthophosphate + Itaconyl-CoA (R02404, EC 6.2.1.5). Catalysed by succinyl-CoA synthetase alpha subunit: sucD; succinyl-CoA synthetase beta subunit: sucC.
- 6-Deoxy-5-ketofructose 1-phosphate <=> 2-Amino-3,7-dideoxy-D-threo-hept-6-ulosonic acid. L-Aspartate 4-semialdehyde + 6-Deoxy-5-ketofructose 1-phosphate <=> 2-Amino-3,7-dideoxy-D-threo-hept-6-ulosonic acid + Hydroxypyruvaldehyde phosphate (R08568, EC 2.2.1.10). Catalysed by fructose-bisphosphate aldolase / 2-amino-3,7-dideoxy-D-threo-hept-6-ulosonate synthase: TST_1080.
- 2-Amino-3,7-dideoxy-D-threo-hept-6-ulosonic acid <=> 3-Dehydroquinate. 2-Amino-3,7-dideoxy-D-threo-hept-6-ulosonic acid + H2O + NAD+ <=> 3-Dehydroquinate + Ammonia + NADH + H+ (R08569, EC 1.4.1.24). Catalysed by 3-dehydroquinate synthase II: TST_1081.
- GTP <=> GMP. GTP + H2O <=> GMP + Diphosphate (R00426, EC 3.6.1.9). Catalysed by nucleoside triphosphate diphosphatase: yabN.
- GTP <=> Guanosine 3'-diphosphate 5'-triphosphate. ATP + GTP <=> AMP + Guanosine 3'-diphosphate 5'-triphosphate (R00429, EC 2.7.6.5). Catalysed by GTP diphosphokinase / guanosine-3',5'-bis(diphosphate) 3'-diphosphatase: relA (TST_1037).
- Guanosine 3'-diphosphate 5'-triphosphate <=> Guanosine 3',5'-bis(diphosphate). Guanosine 3'-diphosphate 5'-triphosphate + H2O <=> Guanosine 3',5'-bis(diphosphate) + Orthophosphate (R03409, EC 3.6.1.11, 3.6.1.40). Catalysed by exopolyphosphatase / guanosine-5'-triphosphate,3'-diphosphate pyrophosphatase: ppx-GppA (TST_0186).
- Guanosine 3',5'-bis(diphosphate) <=> GDP. Guanosine 3',5'-bis(diphosphate) + H2O <=> GDP + Diphosphate (R00336, EC 3.1.7.2). Catalysed by GTP diphosphokinase / guanosine-3',5'-bis(diphosphate) 3'-diphosphatase: relA.
- GDP <=> GTP. GTP + Pyruvate <=> GDP + Phosphoenolpyruvate (R00430, EC 2.7.1.40). Catalysed by pyruvate kinase: pyk.
- GTP <=> 3',5'-Cyclic GMP. GTP <=> 3',5'-Cyclic GMP + Diphosphate (R00434, EC 4.6.1.1). Catalysed by adenylate cyclase: TST_0903.
- Guanine <=> GMP. GMP + Diphosphate <=> Guanine + 5-Phospho-alpha-D-ribose 1-diphosphate (R01229, EC 2.4.2.8). Catalysed by hypoxanthine phosphoribosyltransferase: hprT (TST_1707).
- Xanthine <=> Xanthosine 5'-phosphate. Xanthosine 5'-phosphate + Diphosphate <=> Xanthine + 5-Phospho-alpha-D-ribose 1-diphosphate (R02142, EC 2.4.2.8). Catalysed by hypoxanthine phosphoribosyltransferase: hprT.
- Xanthosine 5'-phosphate <=> Xanthosine. Xanthosine 5'-phosphate + H2O <=> Xanthosine + Orthophosphate (R02719, EC 3.1.3.5). Catalysed by 5'/3'-nucleotidase: surE.
- dGTP <=> dGMP. dGTP + H2O <=> dGMP + Diphosphate (R01855, EC 3.6.1.-). Catalysed by XTP/dITP diphosphohydrolase: rdgB (TST_0718).
- dGTP <=> Deoxyguanosine. dGTP + H2O <=> Deoxyguanosine + Triphosphate (R01856, EC 3.1.5.1). Catalysed by dGTPase: dgt (TST_0520).
- Deoxyguanosine <=> dGMP. dGMP + H2O <=> Deoxyguanosine + Orthophosphate (R01968, EC 3.1.3.5). Catalysed by 5'/3'-nucleotidase: surE.
- GTP <=> dGTP. GTP + Formate <=> dGTP + CO2 + H2O (R11633, EC 1.1.98.6). Catalysed by ribonucleoside-triphosphate reductase (formate): nrdD (TST_0620).
- Folinic acid <=> 5,10-Methenyltetrahydrofolate. ATP + Folinic acid + H+ <=> ADP + Orthophosphate + 5,10-Methenyltetrahydrofolate (R02301, EC 6.3.3.2). Catalysed by 5-formyltetrahydrofolate cyclo-ligase: TST_0701.
- Tetrahydrofolate <=> 10-Formyltetrahydrofolate. L-Methionyl-tRNA + 10-Formyltetrahydrofolate <=> Tetrahydrofolate + N-Formylmethionyl-tRNA (R03940, EC 2.1.2.9). Catalysed by methionyl-tRNA formyltransferase: fmt (TST_0855).
- Tetrahydrofolate <=> 5,10-Methenyltetrahydrofolate. 5'-Phosphoribosylglycinamide + 5,10-Methenyltetrahydrofolate + H2O <=> 5'-Phosphoribosyl-N-formylglycinamide + Tetrahydrofolate (R04326, EC 2.1.2.2). Catalysed by phosphoribosylglycinamide formyltransferase 1: purN.
- Adenylyl sulfate <=> P1,P4-Bis(5'-adenosyl)tetraphosphate. Adenylyl sulfate + ATP <=> Sulfate + P1,P4-Bis(5'-adenosyl)tetraphosphate (R01618, EC 2.7.7.53). Catalysed by ATP adenylyltransferase: TST_1004.
- Adenosine <=> Adenine. Adenosine + Orthophosphate <=> Adenine + alpha-D-Ribose 1-phosphate (R01561, EC 2.4.2.1). Catalysed by purine-nucleoside/S-methyl-5'-thioadenosine phosphorylase / adenosine deaminase: yfiH.
- P1,P4-Bis(5'-adenosyl)tetraphosphate <=> ADP. ADP + ATP <=> Orthophosphate + P1,P4-Bis(5'-adenosyl)tetraphosphate (R00126, EC 2.7.7.53). Catalysed by ATP adenylyltransferase: TST_1004.
- ATP <=> AMP. ATP + H2O <=> AMP + Diphosphate (R00087, EC 3.6.1.9). Catalysed by nucleoside triphosphate diphosphatase: yabN.
- ATP <=> 3',5'-Cyclic AMP. ATP <=> 3',5'-Cyclic AMP + Diphosphate (R00089, EC 4.6.1.1). Catalysed by adenylate cyclase: TST_0903.
- dATP <=> dADP. dATP + Pyruvate <=> dADP + Phosphoenolpyruvate (R01138, EC 2.7.1.40). Catalysed by pyruvate kinase: pyk.
- dADP <=> dAMP. ATP + dAMP <=> ADP + dADP (R01547, EC 2.7.4.3). Catalysed by adenylate kinase: adk.
- dAMP <=> Deoxyadenosine. dAMP + H2O <=> Deoxyadenosine + Orthophosphate (R02088, EC 3.1.3.5). Catalysed by 5'/3'-nucleotidase: surE.
- ATP <=> dATP. ATP + Formate <=> dATP + CO2 + H2O (R11634, EC 1.1.98.6). Catalysed by ribonucleoside-triphosphate reductase (formate): nrdD.
- Sulfite <=> Hydrogen sulfide. Sulfite + 3 NADH + 3 H+ <=> Hydrogen sulfide + 3 NAD+ + 3 H2O (R10146). Catalysed by anaerobic sulfite reductase subunit C: TST_0060.
- Cob(I)yrinate a,c diamide <=> Adenosyl cobyrinate a,c diamide. Cob(I)yrinate a,c diamide + ATP <=> Adenosyl cobyrinate a,c diamide + Triphosphate (R05220, EC 2.5.1.17). Catalysed by cob(I)alamin adenosyltransferase: TST_0288, TST_1021.
- Hypoxanthine <=> Adenine. Adenine + H2O <=> Hypoxanthine + Ammonia (R01244, EC 3.5.4.2). Catalysed by adenine deaminase: ade (TST_0044).
- IMP <=> Hypoxanthine. IMP + Diphosphate <=> Hypoxanthine + 5-Phospho-alpha-D-ribose 1-diphosphate (R01132, EC 2.4.2.8). Catalysed by hypoxanthine phosphoribosyltransferase: hprT.
- Dimethylallyl diphosphate <=> tRNA containing 6-isopentenyladenosine. Dimethylallyl diphosphate + tRNA adenine <=> Diphosphate + tRNA containing 6-isopentenyladenosine (R01122, EC 2.5.1.75). Catalysed by tRNA dimethylallyltransferase: miaA (TST_0329).
- 2-Oxobutanoate <=> Propanoyl-CoA. 2 Oxidized ferredoxin + 2-Oxobutanoate + CoA <=> 2 Reduced ferredoxin + Propanoyl-CoA + CO2 + 2 H+ (R01199, EC 1.2.7.1). Catalysed by pyruvate ferredoxin oxidoreductase alpha subunit: TST_0018, TST_1001, TST_1073; pyruvate ferredoxin oxidoreductase beta subunit: TST_0019, TST_1002, TST_1074; pyruvate ferredoxin oxidoreductase delta subunit: porD; pyruvate ferredoxin oxidoreductase gamma subunit: TST_0016, TST_0766.
- D-Fructose 1-phosphate <=> Glycerone phosphate. D-Fructose 1-phosphate <=> Glycerone phosphate + D-Glyceraldehyde (R02568, EC 4.1.2.13). Catalysed by fructose 1,6-bisphosphate aldolase/phosphatase: TST_0475; fructose-bisphosphate aldolase, class I: TST_0764; fructose-bisphosphate aldolase / 2-amino-3,7-dideoxy-D-threo-hept-6-ulosonate synthase: TST_1080.
- beta-D-Glucose <=> beta-D-Glucose 6-phosphate. ATP + beta-D-Glucose <=> ADP + beta-D-Glucose 6-phosphate (R01600, EC 2.7.1.2). Catalysed by glucokinase: glk.
- CTP <=> CMP. CTP + H2O <=> CMP + Diphosphate (R00515, EC 3.6.1.9, 3.6.1.-). Catalysed by nucleoside triphosphate diphosphatase: yabN; nucleoside triphosphate pyrophosphatase: maf (TST_1010).
- CMP <=> Cytidine. CMP + H2O <=> Cytidine + Orthophosphate (R00511, EC 3.1.3.5). Catalysed by 5'/3'-nucleotidase: surE.
- CDP <=> CMP. ATP + CMP <=> ADP + CDP (R00512, EC 2.7.4.25). Catalysed by CMP/dCMP kinase: cmk (TST_0853).
- dUDP <=> dUMP. ATP + dUMP <=> ADP + dUDP (R02098, EC 2.7.4.9). Catalysed by dTMP kinase: tmk.
- dUMP <=> dCMP. dCMP + H2O <=> dUMP + Ammonia (R01663, EC 3.5.4.12). Catalysed by dCMP deaminase: comEB (TST_0530).
- dUTP <=> UTP. UTP + Formate <=> dUTP + CO2 + H2O (R11635, EC 1.1.98.6). Catalysed by ribonucleoside-triphosphate reductase (formate): nrdD.
- CTP <=> dCTP. CTP + Formate <=> dCTP + CO2 + H2O (R11636, EC 1.1.98.6). Catalysed by ribonucleoside-triphosphate reductase (formate): nrdD.
- L-Lysine <=> (3S)-3,6-Diaminohexanoate (R00461, EC 5.4.3.2). Catalysed by lysine 2,3-aminomutase: TST_1566.

The pathway described above: Metabolic pathways - Thermosulfidibacter takaii
KEGG pathway ttk01100
